Purine and Pyrimidine Biosynthesis in Streptococcus mitis B6
Subsystem of EMBL GEMs Streptococcus mitis B6, a genome-scale metabolic model of Streptococcus mitis B6. It holds 23 reactions and 23 genes.
The model file names no subsystems; reactions are grouped by the subsystem or pathway that their identifiers have in BiGG, VMH, KEGG or MetaCyc, so a group may be only a fragment of its pathway.

1. Phosphoribosylaminoimidazole carboxylase, EC 6.3.4.18
   5-amino-1-(5-phospho-D-ribosyl)imidazole + ATP + Bicarbonate → 5-phosphoribosyl-5-carboxyaminoimidazole + ADP + H+ + Phosphate  (cytosol)
   Genes: YP_003445246.1

2. Phosphoribosylaminoimidazole carboxylase (mutase rxn), EC 5.4.99.18
   5-amino-1-(5-phospho-D-ribosyl)imidazole-4-carboxylate ⇌ 5-phosphoribosyl-5-carboxyaminoimidazole  (cytosol)
   Genes: YP_003445245.1

3. Aspartate carbamoyltransferase, EC 2.1.3.2
   L-Aspartate + Carbamoyl phosphate → N-Carbamoyl-L-aspartate + H+ + Phosphate  (cytosol)
   Genes: YP_003446345.1

4. Dihydroorotase, EC 3.5.2.3
   (S)-Dihydroorotate + H2O ⇌ N-Carbamoyl-L-aspartate + H+  (cytosol)
   Genes: YP_003446169.1

5. CTP synthase (glutamine), EC 6.3.4.2
   ATP + L-Glutamine + H2O + UTP → ADP + CTP + L-Glutamate + 2 H+ + Phosphate  (cytosol)
   Genes: YP_003445541.1

6. Dihydoorotic acid dehydrogenase  irreversible, EC 1.3.99.11
   (S)-Dihydroorotate + O2 → Hydrogen peroxide + Orotate  (cytosol)
   Genes: YP_003445930.1 or (YP_003446076.1 and YP_003446077.1)

7. Orotate phosphoribosyltransferase, EC 2.4.2.10
   Orotidine 5'-phosphate + Diphosphate ⇌ Orotate + 5-Phospho-alpha-D-ribose 1-diphosphate  (cytosol)
   Genes: YP_003446547.1

8. Glutamine phosphoribosyldiphosphate amidotransferase, EC 2.4.2.14
   L-Glutamine + H2O + 5-Phospho-alpha-D-ribose 1-diphosphate → L-Glutamate + Diphosphate + 5-Phospho-beta-D-ribosylamine  (cytosol)
   Genes: YP_003445239.1

9. Phosphoribosylglycinamide synthase, EC 6.3.4.13
   ATP + Glycine + 5-Phospho-beta-D-ribosylamine ⇌ ADP + N1-(5-Phospho-D-ribosyl)glycinamide + H+ + Phosphate  (cytosol)
   Genes: YP_003445244.1

10. Phosphoribosylglycinamide formyltransferase, EC 2.1.2.2
   10-Formyltetrahydrofolate + N1-(5-Phospho-D-ribosyl)glycinamide ⇌ N2-Formyl-N1-(5-phospho-D-ribosyl)glycinamide + H+ + 5,6,7,8-Tetrahydrofolate  (cytosol)
   Genes: YP_003445241.1

11. Phosphoribosylformylglycinamidine synthase, EC 6.3.5.3
   ATP + N2-Formyl-N1-(5-phospho-D-ribosyl)glycinamide + L-Glutamine + H2O → ADP + 2-(Formamido)-N1-(5-phospho-D-ribosyl)acetamidine + L-Glutamate + H+ + Phosphate  (cytosol)
   Genes: YP_003445238.1

12. Phosphoribosylaminoimidazolecarboxamide formyltransferase, EC 2.1.2.3
   10-Formyltetrahydrofolate + 5-Amino-1-(5-Phospho-D-ribosyl)imidazole-4-carboxamide ⇌ 5-Formamido-1-(5-phospho-D-ribosyl)imidazole-4-carboxamide + 5,6,7,8-Tetrahydrofolate  (cytosol)
   Genes: YP_003445243.1

13. Orotidine-5'-phosphate decarboxylase, EC 4.1.1.23
   H+ + Orotidine 5'-phosphate → CO2 + UMP  (cytosol)
   Genes: YP_003446548.1

14. Phosphoribosylaminoimidazolesuccinocarboxamide synthase, EC 6.3.2.6
   5-amino-1-(5-phospho-D-ribosyl)imidazole-4-carboxylate + L-Aspartate + ATP → (S)-2-[5-Amino-1-(5-phospho-D-ribosyl)imidazole-4-carboxamido]succinate + ADP + H+ + Phosphate  (cytosol)
   Genes: YP_003445237.1

15. Adenylosuccinate lyase, EC 4.3.2.2
   (S)-2-[5-Amino-1-(5-phospho-D-ribosyl)imidazole-4-carboxamido]succinate ⇌ 5-Amino-1-(5-Phospho-D-ribosyl)imidazole-4-carboxamide + Fumarate  (cytosol)
   Genes: YP_003445247.1

16. Adenylsuccinate lyase, EC 4.3.2.2
   N6-(1,2-Dicarboxyethyl)-AMP ⇌ AMP + Fumarate  (cytosol)
   Genes: YP_003445247.1

17. Fumarate dependent DHORD, EC 1.3.98.1
   (S)-Dihydroorotate + Fumarate → Orotate + Succinate  (cytosol)
   Genes: YP_003445930.1

18. Adenylosuccinate synthase, EC 6.3.4.4
   L-Aspartate + GTP + IMP → N6-(1,2-Dicarboxyethyl)-AMP + GDP + 2 H+ + Phosphate  (cytosol)
   Genes: YP_003445192.1

19. Guanylate kinase  GMPdATP, EC 2.7.4.8
   DATP + GMP ⇌ DADP + GDP  (cytosol)
   Genes: YP_003446730.1

20. GMP reductase, EC 1.7.1.7
   GMP + 2 H+ + NADPH → IMP + NADP+ + Ammonium  (cytosol)
   Genes: YP_003446322.1

21. IMP dehydrogenase, EC 1.1.1.205
   H2O + IMP + NAD+ → H+ + NADH + Xanthosine 5'-phosphate  (cytosol)
   Genes: YP_003447171.1

22. GMP synthase, EC 6.3.5.2
   ATP + Ammonium + Xanthosine 5'-phosphate → AMP + GMP + 2 H+ + Diphosphate  (cytosol)
   Genes: YP_003445994.1

23. GMP synthase, EC 6.3.5.2
   ATP + L-Glutamine + H2O + Xanthosine 5'-phosphate → AMP + L-Glutamate + GMP + 2 H+ + Diphosphate  (cytosol)
   Genes: YP_003445994.1 or YP_003446450.1